KBase model GCF_000184745.1: Cysteine and methionine metabolism
Organism: Variovorax paradoxus EPS
16 reactions and 22 genes.
The model file names no subsystems; reactions are grouped by the subsystem or pathway that their identifiers have in BiGG, VMH, KEGG or MetaCyc, so a group may be only a fragment of its pathway.

1. acetyl-CoA:L-serine O-acetyltransferase (rxn00423_c0), EC 2.3.1.30
   Acetyl-CoA + L-Serine => CoA + O-Acetyl-L-serine  (cytosol)
   Genes: VARPA_RS20460 and VARPA_RS13435

2. O3-acetyl-L-serine:hydrogen-sulfide 2-amino-2-carboxyethyltransferase (rxn00649_c0), EC 2.5.1.47, 2.5.1.65
   H2S + O-Acetyl-L-serine => Acetate + L-Cysteine  (cytosol)
   Genes: VARPA_RS04515 or (VARPA_RS06985 and VARPA_RS19925)

3. L-Cysteine hydrogen-sulfide-lyase (deaminating; pyruvate-forming) (rxn00566_c0), EC 4.1.99.1, 4.4.1.1, 4.4.1.28
   H2O + L-Cysteine => NH3 + Pyruvate + H+ + H2S  (cytosol)
   Genes: VARPA_RS23020 and VARPA_RS18400

4. O4-succinyl-L-homoserine:hydrogen sulfide S-(3-amino-3-carboxypropyl)transferase (rxn05957_c0), EC 2.5.1.-, 2.5.1.48
   H2S + O-Succinyl-L-homoserine => Succinate + Homocysteine  (cytosol)
   Genes: VARPA_RS09165 and VARPA_RS21705 and VARPA_RS13400

5. 5-Methyltetrahydropteroyltri-L-glutamate:L-homocysteine S-methyltransferase (rxn03052_c0), EC 2.1.1.14
   Homocysteine + 5-Methyltetrahydropteroyltri-L-glutamate <=> L-Methionine + Tetrahydropteroyltri-L-glutamate  (cytosol)
   Genes: VARPA_RS12005

6. ATP:L-methionine S-adenosyltransferase (rxn00126_c0), EC 2.5.1.6
   H2O + ATP + L-Methionine => Phosphate + PPi + S-Adenosyl-L-methionine + H+  (cytosol)
   Genes: VARPA_RS06045

7. S-adenosyl-L-methionine carboxy-lyase [(5-deoxy-5-adenosyl)(3-aminopropyl)methylsulfonium-forming] (rxn00127_c0), EC 4.1.1.50
   S-Adenosyl-L-methionine + H+ => CO2 + S-Adenosylmethioninamine  (cytosol)
   Genes: VARPA_RS29805

8. S-Adenosylmethioninamine:putrescine 3-aminopropyltransferase (rxn01406_c0), EC 2.5.1.16
   Putrescine + S-Adenosylmethioninamine => H+ + 5-Methylthioadenosine + Spermidine  (cytosol)
   Genes: VARPA_RS29865

9. Methylthioadenosine methylthioribohydrolase (rxn01021_c0), EC 3.2.2.16, 3.2.2.9
   H2O + 5-Methylthioadenosine <=> Adenine + 5-Methylthio-D-ribose  (cytosol)
   Genes: VARPA_RS02135 and VARPA_RS16195

10. S-Adenosyl-L-homocysteine homocysteinylribohydrolase (rxn00143_c0), EC 3.2.2.9
   H2O + S-Adenosyl-homocysteine <=> Adenine + S-Ribosylhomocysteine  (cytosol)
   Genes: VARPA_RS02135 and VARPA_RS16195

11. L-methionine:oxidized-thioredoxin S-oxidoreductase (rxn06077_c0), EC 1.8.4.13, 1.8.4.14
   H2O + L-Methionine + trdox <=> L-Methionine S-oxide + trdrd  (cytosol)
   Genes: VARPA_RS13305 and VARPA_RS21405

12. O-acetyl-L-homoserine acetate-lyase (L-homocysteine forming) (rxn06078_c0)
   H2S2O3 + O-Acetyl-L-homoserine + trdrd => Acetate + H+ + Sulfite + Homocysteine + trdox  (cytosol)
   Genes: VARPA_RS09165 and VARPA_RS08735 and VARPA_RS21705 and VARPA_RS13400

13. 5-Methyltetrahydrofolate:L-homocysteine S-methyltransferase (rxn00693_c0), EC 2.1.1.13
   Homocysteine + 5-Methyltetrahydrofolate <=> L-Methionine + Tetrahydrofolate  (cytosol)
   Genes: VARPA_RS00970

14. S-Adenosyl-L-homocysteine hydrolase (rxn00141_c0), EC 3.3.1.1
   H2O + S-Adenosyl-homocysteine <=> Homocysteine + Adenosine  (cytosol)
   Genes: VARPA_RS26495

15. O-acetyl-L-homoserine:hydrogen sulfide S-(3-amino-3-carboxypropyl)transferase (rxn00952_c0), EC 2.5.1.49, 4.2.99.10
   H2S + O-Acetyl-L-homoserine => Acetate + Homocysteine  (cytosol)
   Genes: VARPA_RS09165 and VARPA_RS08735 and VARPA_RS21705 and VARPA_RS13400

16. Acetyl-CoA:L-homoserine O-acetyltransferase (rxn01303_c0), EC 2.3.1.31
   Acetyl-CoA + L-Homoserine => CoA + O-Acetyl-L-homoserine  (cytosol)
   Genes: VARPA_RS29975